Fructose and mannose metabolism in Chlamydomonas reinhardtii
Subsystem of iCre1355_mixo (pramotec/GSMN_chlamy), a genome-scale metabolic model of Chlamydomonas reinhardtii. It holds 15 reactions and 19 genes.

1. D-mannose aldose-ketose-isomerase (MAKI)
   D-Mannose <=> beta-D-fructose  (chloroplast)

2. alpha-D-Glucose aldose-ketose-isomerase (AGAKI), EC 5.3.1.7
   alpha-D-glucose <=> beta-D-fructose  (chloroplast)
   Genes: Cre12.g531150.t1.1

3. ATP:D-fructose 1-phosphotransferase (AF1PT), EC 2.7.1.3
   ATP + beta-D-fructose => ADP + D-fructose 1-phosphate + H+  (chloroplast)
   Genes: Cre01.g045640.t1.2

4. D-Fructose 1-phosphate D-glyceraldehyde-3-phosphate-lyase (FPGPL), EC 4.1.2.13
   D-fructose 1-phosphate <=> Dihydroxyacetone phosphate + D-Glyceraldehyde  (chloroplast)
   Genes: (Cre01.g006950.t1.1 or Cre01.g006950.t2.1) or Cre02.g093450.t1.2

5. D-Glucitol:NADP+ 1-oxidoreductase (SBTRh), EC 1.1.1.2, 1.1.1.21
   D-Sorbitol + NADP+ <=> alpha-D-glucose + NADPH + H+  (chloroplast)
   Genes: Cre04.g216350.t1.2 or Cre06.g276050.t1.2

6. ATP:D-mannose 6-phosphotransferase (AM6PT)
   ATP + D-Mannose => ADP + D-Mannose 6-phosphate + H+  (cytosol)
   Genes: Cre01.g032700.t1.2 or Cre02.g117500.t1.2

7. D-mannose-6-phosphate aldose-ketose-isomerase (MPAKI), EC 5.3.1.8
   D-Mannose 6-phosphate <=> beta-D-Fructose 6-phosphate  (cytosol)
   Genes: Cre02.g147650.t1.2

8. ATP:D-fructose-6-phosphate 2-phosphotransferase (PFK26), EC 2.7.1.105
   ATP + beta-D-Fructose 6-phosphate => ADP + D-Fructose 2,6-bisphosphate + H+  (cytosol)
   Genes: (Cre16.g691888.t1.1 or Cre16.g691888.t2.1) or Cre16.g652150.t1.2

9. D-Fructose-2,6-bisphosphate 2-phosphohydrolase (FBPPH), EC 3.1.3.46
   D-Fructose 2,6-bisphosphate + H2O => beta-D-Fructose 6-phosphate + Phosphate  (cytosol)
   Genes: Cre16.g652150.t1.2

10. D-Mannose 6-phosphate 1,6-phosphomutase (MPPM)
   D-Mannose 6-phosphate <=> D-mannose 1-phosphate  (cytosol)
   Genes: Cre03.g144707.t1.1 or Cre14.g626900.t1.2

11. GTP:alpha-D-mannose-1-phosphate guanylyltransferase (GAMPG)
   GTP + D-mannose 1-phosphate + H+ => Diphosphate + GDP-D-mannose  (cytosol)
   Genes: Cre16.g672800.t1.2

12. ATP:D-mannose 6-phosphotransferase, chloroplast (AM6PTh), EC 2.7.1.1, 2.7.1.7
   ATP + D-Mannose => ADP + D-Mannose 6-phosphate + H+  (chloroplast)
   Genes: Cre01.g032700.t1.2 or Cre02.g117500.t1.2

13. beta-D-Fructose 1,6-bisphosphate 1-phosphohydrolase (BFBP), EC 3.1.3.11
   beta-D-Fructose 1,6-bisphosphate + H2O => beta-D-Fructose 6-phosphate + Phosphate  (cytosol)
   Genes: Cre07.g338451.t1.1 or Cre17.g699600.t1.2

14. beta-D-Fructose 1,6-bisphosphate 1-phosphohydrolase, chloroplast (BFBPh), EC 3.1.3.11
   beta-D-Fructose 1,6-bisphosphate + H2O => beta-D-Fructose 6-phosphate + Phosphate  (chloroplast)
   Genes: Cre12.g510650.t1.2

15. D-Fructose 2-phosphate phosphatase (F2PP)
   beta-D-fructose 2-phosphate + H2O => beta-D-fructose + Phosphate  (chloroplast)